One subsystem of Genome-scale model of Yarrowia lipolytica W29 (yhong075-sketch/iyali26_gem), a genome-scale metabolic model of Yarrowia lipolytica: 24 reactions and 13 genes.

1. 2-aceto-2-hydroxybutanoate synthase, EC 2.2.1.6
   pyruvate + 2-oxobutanoate => (S)-2-acetyl-2-hydroxybutanoate + carbon dioxide  (mitochondria)
   Genes: YALI1_C00293g or (YALI1_C13355g and YALI1_C00293g)

2. ketol-acid reductoisomerase (2-aceto-2-hydroxybutanoate), EC 1.1.1.86
   H+_p+1 + (S)-2-acetyl-2-hydroxybutanoate + NADPH => NADP(+)_C21H28N7O17P3 + (2R,3R)-2,3-dihydroxy-3-methylpentanoate  (mitochondria)
   Genes: YALI1_D03952g

3. dihydroxy-acid dehydratase (2,3-dihydroxy-3-methylpentanoate), EC 4.2.1.9
   (2R,3R)-2,3-dihydroxy-3-methylpentanoate => H2O + (S)-3-methyl-2-oxopentanoate + H+_p+1  (mitochondria)
   Genes: YALI1_C32276g

4. isoleucine transaminase, EC 2.6.1.42
   2-oxoglutarate + L-isoleucine <=> L-glutamate + (S)-3-methyl-2-oxopentanoate + H+_p+1  (mitochondria)
   Genes: COBRAProtein36

5. leucine transaminase, EC 2.6.1.42, 2.6.1.1, 2.6.1.57, 2.6.1.67, 2.6.1.88, 2.6.1.6
   2-oxoglutarate + L-leucine <=> L-glutamate + 4-methyl-2-oxopentanoate  (mitochondria)
   Genes: COBRAProtein36

6. valine transaminase, mitochondiral, EC 2.6.1.42, 2.6.1.6
   2-oxoglutarate + L-valine <=> L-glutamate + 3-methyl-2-oxobutanoate  (mitochondria)
   Genes: COBRAProtein36

7. 2-isopropylmalate synthase, EC 2.3.3.13
   H2O + 3-methyl-2-oxobutanoate + acetyl-CoA => 2-isopropylmalate + coenzyme A  (mitochondria)
   Genes: YALI1_B09592g

8. 2-oxo-4-methyl-3-carboxypentanoate decarboxylation, EC 1.1.1.85
   (2S)-2-isopropyl-3-oxosuccinate => carbon dioxide + 4-methyl-2-oxopentanoate  (mitochondria)
   Genes: COBRAProtein36

9. 3-isopropylmalate dehydratase, EC 4.2.1.33
   (2R,3S)-3-isopropylmalate <=> H2O + 2-isopropylmaleic acid + 2 H+_p+1  (cytoplasm)
   Genes: YALI1_B02345g

10. 2-isopropylmalate hydratase, EC 4.2.1.33
   H2O + 2-isopropylmaleic acid + 2 H+_p+1 <=> 2-isopropylmalate  (cytoplasm)
   Genes: YALI1_B02345g

11. 3-isopropylmalate dehydrogenase, EC 1.1.1.85
   (2R,3S)-3-isopropylmalate + NAD => (2S)-2-isopropyl-3-oxosuccinate + NADH  (cytoplasm)
   Genes: COBRAProtein47

12. 2-oxo-4-methyl-3-carboxypentanoate decarboxylation, EC 1.1.1.85
   (2S)-2-isopropyl-3-oxosuccinate => 4-methyl-2-oxopentanoate + carbon dioxide  (cytoplasm)
   Genes: COBRAProtein36 Closed in the default model.

13. acetolactate synthase, EC 1.1.1.86, 2.2.1.6
   2 pyruvate => H+_p+1 + carbon dioxide + 2-acetyllactic acid  (mitochondria)
   Genes: YALI1_C00293g or (YALI1_C13355g and YALI1_C00293g)

14. dihydroxy-acid dehydratase (2,3-dihydroxy-3-methylbutanoate), EC 4.2.1.9
   (R)-2,3-dihydroxy-3-methylbutanoate => H2O + 3-methyl-2-oxobutanoate  (mitochondria)
   Genes: YALI1_C32276g

15. isoleucine transaminase, EC 2.6.1.42
   2-oxoglutarate + L-isoleucine => L-glutamate + (S)-3-methyl-2-oxopentanoate + H+_p+1  (cytoplasm)
   Genes: COBRAProtein36 Closed in the default model.

16. isoleucyl-tRNA synthetase, EC 6.1.1.5
   ATP + L-isoleucine + tRNA(Ile) => AMP + diphosphate + Ile-tRNA(Ile)  (cytoplasm)
   Genes: COBRAProtein454

17. isoleucyl-tRNA synthetase, EC 6.1.1.5
   ATP + L-isoleucine + tRNA(Ile), mitchondrial => AMP + diphosphate + Ile-tRNA(Ile)  (mitochondria)
   Genes: YALI1_C15180g

18. leucine transaminase, EC 2.6.1.42, 2.6.1.1, 2.6.1.57, 2.6.1.67, 2.6.1.88, 2.6.1.6
   2-oxoglutarate + L-leucine => L-glutamate + 4-methyl-2-oxopentanoate  (cytoplasm)
   Genes: COBRAProtein36 Closed in the default model.

19. leucyl-tRNA synthetase, EC 6.1.1.4
   ATP + L-leucine + tRNA(Leu) => AMP + diphosphate + Leu-tRNA(Leu)  (cytoplasm)
   Genes: COBRAProtein475

20. leucyl-tRNA synthetase, EC 6.1.1.4
   ATP + L-leucine + tRNA(Leu), mitchondrial => AMP + diphosphate + Leu-tRNA(Leu)  (mitochondria)
   Genes: YALI1_F03527g

21. valine transaminase, EC 2.6.1.42, 2.6.1.6
   2-oxoglutarate + L-valine => L-glutamate + 3-methyl-2-oxobutanoate  (cytoplasm)
   Genes: COBRAProtein36 Closed in the default model.

22. 2-isopropylmalate synthase, EC 2.3.3.13
   H2O + 3-methyl-2-oxobutanoate + acetyl-CoA => 2-isopropylmalate + coenzyme A  (cytoplasm)
   Genes: YALI1_B09592g

23. valyl-tRNA synthetase, EC 6.1.1.9
   ATP + L-valine + tRNA(Val) => AMP + diphosphate + Val-tRNA(Val)  (cytoplasm)
   Genes: YALI1_F26873g

24. valyl-tRNA synthetase, EC 6.1.1.9
   ATP + L-valine + tRNA(Val), mitchondrial => AMP + diphosphate + Val-tRNA(Val)  (mitochondria)
   Genes: YALI1_F26873g

Subsystem: Valine, leucine and isoleucine biosynthesis